Squalene and cholesterol synthesis in Enterococcus faecalis B1376
Subsystem of AGORA2 Enterococcus faecalis B1376, a genome-scale metabolic model of Enterococcus faecalis B1376, version 2.01. It holds 5 reactions and 5 genes.

- CoA + H+ + Hydroxymethylglutaryl-CoA <=> Acetoacetyl-CoA + Acetyl-CoA + H2O in the cytosol. Hydroxymethylglutaryl CoA synthase (EC 2.3.3.10), encoded by QAK_RS05655.
- ATP + (R)-mevalonate => (R)-5-phosphonatomevalonate(3-) + ADP + H+ in the cytosol. Mevalonate Kinase (ATP) Cytosol, encoded by QAK_RS15680.
- (R)-5-phosphonatomevalonate(3-) + ATP => (R)-5-Diphosphomevalonate + ADP in the cytosol. Phosphomevalonate Kinase, Cytosol, encoded by QAK_RS15670.
- (R)-5-Diphosphomevalonate + ATP => ADP + CO2 + Isopentenyl diphosphate + phosphate in the cytosol. Diphosphomevalonate Decarboxylase, Cytosol, encoded by QAK_RS15675.
- Isopentenyl diphosphate <=> Dimethylallyl diphosphate in the cytosol. Isopentenyl-Diphosphate D-Isomerase (EC 5.3.3.2), encoded by QAK_RS15665.

Genes: QAK_RS15675, QAK_RS05655, QAK_RS15665, QAK_RS15680, QAK_RS15670